Pathway: Microbial metabolism in diverse environments - Corynebacterium mustelae (part 2 of 2)
KEGG pathway cmv01120
Organism: Corynebacterium mustelae (Prokaryotes > Bacteria > Actinomycetota > Corynebacterium)
Projected from a reference pathway through KEGG orthologs, so not all of it need apply to this organism.

Further reactions:
- 3-Oxopropanoate <=> Acetyl-CoA. 3-Oxopropanoate + CoA + NAD+ <=> Acetyl-CoA + CO2 + NADH + H+ (R00705, EC 1.2.1.18, 1.2.1.27). Catalysed by malonate-semialdehyde dehydrogenase (acetylating) / methylmalonate-semialdehyde dehydrogenase: iolA2 (CMUST_01925), ALDH6B2 (CMUST_05235).
- 3-Oxopropanoate <=> Acetyl-CoA. 3-Oxopropanoate + CoA + NADP+ <=> Acetyl-CoA + CO2 + NADPH + H+ (R00706, EC 1.2.1.18). Catalysed by malonate-semialdehyde dehydrogenase (acetylating) / methylmalonate-semialdehyde dehydrogenase: iolA2, ALDH6B2.
- D-Fructose 6-phosphate <=> D-Fructose 1,6-bisphosphate. ATP + D-Fructose 6-phosphate <=> ADP + D-Fructose 1,6-bisphosphate (R00756, EC 2.7.1.11). Catalysed by ATP-dependent phosphofructokinase / diphosphate-dependent phosphofructokinase: pfkA (CMUST_06930).
- Nitrite <=> Nitric oxide. Nitric oxide + H2O + Ferricytochrome c <=> Nitrite + Ferrocytochrome c + H+ (R00783, EC 1.7.2.1). Catalysed by nitrite reductase (NO-forming): CMUST_14785.
- Nitrite <=> Nitric oxide. Nitric oxide + H2O + Oxidized azurin <=> Nitrite + Reduced azurin + H+ (R00785, EC 1.7.2.1). Catalysed by nitrite reductase (NO-forming): CMUST_14785.
- Acetaldehyde <=> Acetate. Acetaldehyde + NADP+ + H2O <=> Acetate + NADPH + H+ (R00711, EC 1.2.1.-). Catalysed by aldehyde dehydrogenase: CMUST_13760.
- Glycolaldehyde <=> Glycolate. Glycolaldehyde + NAD+ + H2O <=> Glycolate + NADH + H+ (R01333, EC 1.2.1.21). Catalysed by lactaldehyde dehydrogenase / glycolaldehyde dehydrogenase: CMUST_02325.
- Succinate + 2-Hydroxy-2,4-pentadienoate <=> 2-Hydroxy-6-oxonona-2,4-diene-1,9-dioate. 2-Hydroxy-2,4-pentadienoate + Succinate <=> 2-Hydroxy-6-oxonona-2,4-diene-1,9-dioate + H2O (R02603, EC 3.7.1.14). Catalysed by 2-hydroxy-6-oxonona-2,4-dienedioate hydrolase: CMUST_15050.
- Succinate <=> Succinyl-CoA. Succinyl-CoA + Acetate <=> Acetyl-CoA + Succinate (R10343, EC 2.8.3.18). Catalysed by succinyl-CoA:acetate CoA-transferase: cat1 (CMUST_12890).
- Pyruvate <=> Phosphoenolpyruvate. ATP + Pyruvate <=> ADP + Phosphoenolpyruvate (R00200, EC 2.7.1.40). Catalysed by pyruvate kinase: pyk (CMUST_10320).
- Pyruvate <=> Acetyl-CoA. Pyruvate + CoA + NAD+ <=> Acetyl-CoA + CO2 + NADH + H+ (R00209, EC 1.2.1.104). Catalysed by pyruvate dehydrogenase E1 component: aceE (CMUST_11330); dihydrolipoyl dehydrogenase: lpd (CMUST_01415); pyruvate dehydrogenase E2 component (dihydrolipoyllysine-residue acetyltransferase): aceF (CMUST_11075).
- Pyruvate <=> Acetyl-CoA. Acetyl-CoA + Formate <=> CoA + Pyruvate (R00212, EC 2.3.1.54). Catalysed by formate C-acetyltransferase: pflB (CMUST_07435).
- Succinate semialdehyde <=> Succinate. Succinate semialdehyde + NAD+ + H2O <=> Succinate + NADH + H+ (R00713, EC 1.2.1.16). Catalysed by succinate-semialdehyde dehydrogenase / glutarate-semialdehyde dehydrogenase: gabD2, gapD.
- Succinate semialdehyde <=> Succinate. Succinate semialdehyde + NADP+ + H2O <=> Succinate + NADPH + H+ (R00714, EC 1.2.1.16, 1.2.1.79). Catalysed by succinate-semialdehyde dehydrogenase / glutarate-semialdehyde dehydrogenase: gabD2, gapD.
- Oxaloacetate <=> Phosphoenolpyruvate. GTP + Oxaloacetate <=> GDP + Phosphoenolpyruvate + CO2 (R00431, EC 4.1.1.32). Catalysed by phosphoenolpyruvate carboxykinase (GTP): pckG (CMUST_14070).
- Oxaloacetate <=> Phosphoenolpyruvate. ITP + Oxaloacetate <=> IDP + Phosphoenolpyruvate + CO2 (R00726, EC 4.1.1.32). Catalysed by phosphoenolpyruvate carboxykinase (GTP): pckG.
- 2-Oxoglutarate <=> Succinyl-CoA. 2-Oxoglutarate + CoA + NAD+ <=> Succinyl-CoA + CO2 + NADH + H+ (R08549, EC 1.2.1.105). Catalysed by dihydrolipoyl dehydrogenase: lpd; multifunctional 2-oxoglutarate metabolism enzyme: odhA (CMUST_06145).
- 4-Aminobutanoate <=> Succinate semialdehyde. 4-Aminobutanoate + 2-Oxoglutarate <=> Succinate semialdehyde + L-Glutamate (R01648, EC 2.6.1.19). Catalysed by 4-aminobutyrate aminotransferase / (S)-3-amino-2-methylpropionate transaminase / 5-aminovalerate transaminase: gabT.
- L-Glutamate <=> L-Glutamyl-tRNA(Glu). tRNA(Glu) + L-Glutamate + ATP <=> L-Glutamyl-tRNA(Glu) + Diphosphate + AMP (R05578, EC 6.1.1.17). Catalysed by glutamyl-tRNA synthetase: gluQ (CMUST_00760), gltX (CMUST_07110).
- L-Glutamyl-tRNA(Glu) <=> (S)-4-Amino-5-oxopentanoate. L-Glutamyl-tRNA(Glu) + NADPH + H+ <=> (S)-4-Amino-5-oxopentanoate + tRNA(Glu) + NADP+ (R04109, EC 1.2.1.70). Catalysed by glutamyl-tRNA reductase: hemA (CMUST_01675).
- (S)-4-Amino-5-oxopentanoate <=> 5-Aminolevulinate. 5-Aminolevulinate <=> (S)-4-Amino-5-oxopentanoate (R02272, EC 5.4.3.8). Catalysed by glutamate-1-semialdehyde 2,1-aminomutase: hemL (CMUST_01715).
- 5-Aminolevulinate <=> Porphobilinogen. 2 5-Aminolevulinate <=> Porphobilinogen + 2 H2O (R00036, EC 4.2.1.24). Catalysed by porphobilinogen synthase: hemB (CMUST_01690).
- Porphobilinogen <=> Hydroxymethylbilane. 4 Porphobilinogen + H2O <=> Hydroxymethylbilane + 4 Ammonia (R00084, EC 2.5.1.61). Catalysed by hydroxymethylbilane synthase: hemC (CMUST_01680).
- Hydroxymethylbilane <=> Uroporphyrinogen III. Hydroxymethylbilane <=> Uroporphyrinogen III + H2O (R03165, EC 4.2.1.75). Catalysed by uroporphyrinogen-III synthase: hemD (CMUST_01685).
- Uroporphyrinogen III <=> Precorrin 2. 2 S-Adenosyl-L-methionine + Uroporphyrinogen III <=> 2 S-Adenosyl-L-homocysteine + Precorrin 2 (R03194, EC 2.1.1.107). Catalysed by uroporphyrin-III C-methyltransferase: CMUST_09370.
- 3-Phospho-D-glycerate <=> 3-Phosphonooxypyruvate. 3-Phospho-D-glycerate + NAD+ <=> 3-Phosphonooxypyruvate + NADH + H+ (R01513, EC 1.1.1.95). Catalysed by D-3-phosphoglycerate dehydrogenase / 2-oxoglutarate reductase: serA (CMUST_07020).
- D-Fructose 6-phosphate <=> D-Fructose 1,6-bisphosphate. Diphosphate + D-Fructose 6-phosphate <=> Orthophosphate + D-Fructose 1,6-bisphosphate (R00764, EC 2.7.1.90). Catalysed by ATP-dependent phosphofructokinase / diphosphate-dependent phosphofructokinase: pfkA.
- D-Ribose 5-phosphate <=> 5-Phospho-alpha-D-ribose 1-diphosphate. ATP + D-Ribose 5-phosphate <=> AMP + 5-Phospho-alpha-D-ribose 1-diphosphate (R01049, EC 2.7.6.1). Catalysed by ribose-phosphate pyrophosphokinase: prs (CMUST_05415).
- L-Serine <=> O-Acetyl-L-serine. L-Serine + Acetyl-CoA <=> O-Acetyl-L-serine + CoA (R00586, EC 2.3.1.30). Catalysed by serine O-acetyltransferase: cysE (CMUST_12750).
- Hydrogen sulfide + O-Acetyl-L-serine <=> Acetate + L-Cysteine. O-Acetyl-L-serine + Hydrogen sulfide <=> L-Cysteine + Acetate (R00897, EC 2.5.1.47). Catalysed by cysteine synthase: cysK (CMUST_12745).
- L-Serine <=> 5,10-Methylenetetrahydromethanopterin. L-Serine + 5,6,7,8-Tetrahydromethanopterin <=> 5,10-Methylenetetrahydromethanopterin + Glycine + H2O (R09099, EC 2.1.2.1). Catalysed by glycine hydroxymethyltransferase: glyA.
- 2-Phospho-D-glycerate <=> 3-Phospho-D-glycerate (R01518, EC 5.4.2.11). Catalysed by 2,3-bisphosphoglycerate-dependent phosphoglycerate mutase: gpmA (CMUST_01620).
- alpha-D-Glucose 6-phosphate <=> beta-D-Fructose 6-phosphate (R02740, EC 5.3.1.9). Catalysed by glucose-6-phosphate isomerase: pgi.
- L-Aspartate 4-semialdehyde <=> (2S,4S)-4-Hydroxy-2,3,4,5-tetrahydrodipicolinate. L-Aspartate 4-semialdehyde + Pyruvate <=> (2S,4S)-4-Hydroxy-2,3,4,5-tetrahydrodipicolinate + H2O (R10147, EC 4.3.3.7). Catalysed by 4-hydroxy-tetrahydrodipicolinate synthase: CMUST_05115, CMUST_09230.
- 3-Hydroxypimeloyl-CoA <=> 3-Oxopimeloyl-CoA. 3-Hydroxypimeloyl-CoA + NAD+ <=> 3-Oxopimeloyl-CoA + NADH + H+ (R05305, EC 1.1.1.35). Catalysed by 3-hydroxyacyl-CoA dehydrogenase: CMUST_11990.
- Ammonia <=> L-Glutamine. ATP + L-Glutamate + Ammonia <=> ADP + Orthophosphate + L-Glutamine (R00253, EC 6.3.1.2). Catalysed by glutamine synthetase: CMUST_11125, CMUST_11230.
- Acrylic acid <=> Acrylamide. Acrylic acid + Ammonia <=> Acrylamide + H2O (R05551, EC 3.5.1.4). Catalysed by amidase: CMUST_07370.
- 3'-Phosphoadenylyl sulfate <=> Adenylyl sulfate. 3'-Phosphoadenylyl sulfate + H2O <=> Adenylyl sulfate + Orthophosphate (R00508, EC 3.1.3.7). Catalysed by 3'(2'), 5'-bisphosphate nucleotidase: cysQ (CMUST_04835); bifunctional oligoribonuclease and PAP phosphatase NrnA: CMUST_09300.
- O-Succinyl-L-homoserine + Hydrogen sulfide <=> L-Homocysteine + Succinate (R01288, EC 2.5.1.48). Catalysed by cystathionine gamma-synthase: metB (CMUST_12215).
- Thiosulfate <=> Sulfite. Thiosulfate + Cyanide ion <=> Sulfite + Thiocyanate (R01931, EC 2.8.1.1). Catalysed by thiosulfate/3-mercaptopyruvate sulfurtransferase: thtR (CMUST_03550), sseB (CMUST_13715).
- D-Glucose 1-phosphate <=> UDP-glucose. UTP + D-Glucose 1-phosphate <=> Diphosphate + UDP-glucose (R00289, EC 2.7.7.9). Catalysed by UTP--glucose-1-phosphate uridylyltransferase: CMUST_05025.
- UDP-glucose <=> UDP-glucuronate. UDP-glucose + H2O + 2 NAD+ <=> UDP-glucuronate + 2 NADH + 2 H+ (R00286, EC 1.1.1.22). Catalysed by UDPglucose 6-dehydrogenase: rkpK (CMUST_06880).
- O-Phospho-L-serine <=> L-Serine. O-Phospho-L-serine + H2O <=> L-Serine + Orthophosphate (R00582, EC 3.1.3.3). Catalysed by phosphoserine phosphatase: serB (CMUST_12560).
- Ethanol <=> Acetaldehyde. Ethanol + NADP+ <=> Acetaldehyde + NADPH + H+ (R00746, EC 1.1.1.2). Catalysed by alcohol dehydrogenase (NADP+): CMUST_06630.
- Ethanol <=> Acetaldehyde. Ethanol + NAD+ <=> Acetaldehyde + NADH + H+ (R00754, EC 1.1.1.1). Catalysed by alcohol dehydrogenase, propanol-preferring: CMUST_13755.
- D-Fructose 1-phosphate <=> Glycerone phosphate. D-Fructose 1-phosphate <=> Glycerone phosphate + D-Glyceraldehyde (R02568, EC 4.1.2.13). Catalysed by fructose-bisphosphate aldolase, class II: fba.
- beta-D-Glucose <=> beta-D-Glucose 6-phosphate. ATP + beta-D-Glucose <=> ADP + beta-D-Glucose 6-phosphate (R01600, EC 2.7.1.2). Catalysed by glucokinase: CMUST_04150, nagK (CMUST_05130), glk (CMUST_10970).
- beta-D-Glucose <=> beta-D-Glucose 6-phosphate. Polyphosphate + beta-D-Glucose <=> Polyphosphate + beta-D-Glucose 6-phosphate (R02187, EC 2.7.1.63). Catalysed by polyphosphate glucokinase: ppgK (CMUST_08935).
- alpha-D-Glucose <=> alpha-D-Glucose 6-phosphate. ATP + alpha-D-Glucose <=> ADP + alpha-D-Glucose 6-phosphate (R01786, EC 2.7.1.2). Catalysed by glucokinase: CMUST_04150, nagK, glk.
- alpha-D-Glucose <=> alpha-D-Glucose 6-phosphate. Polyphosphate + alpha-D-Glucose <=> Polyphosphate + alpha-D-Glucose 6-phosphate (R02189, EC 2.7.1.63). Catalysed by polyphosphate glucokinase: ppgK.
- D-Glucose 1-phosphate <=> alpha-D-Glucose 6-phosphate (R00959, EC 5.4.2.2). Catalysed by phosphoglucomutase: pgm (CMUST_12690).
- Butanal <=> Butanoyl-CoA. Butanal + CoA + NAD+ <=> Butanoyl-CoA + NADH + H+ (R01172, EC 1.2.1.10). Catalysed by acetaldehyde dehydrogenase: CMUST_15065.
- Benzoyl phosphate <=> Benzoate. Benzoyl phosphate + H2O <=> Benzoate + Orthophosphate (R01421, EC 3.6.1.7). Catalysed by acylphosphatase: CMUST_10190.
- L-Homoserine <=> O-Phospho-L-homoserine. ATP + L-Homoserine <=> ADP + O-Phospho-L-homoserine (R01771, EC 2.7.1.39). Catalysed by homoserine kinase: thrB (CMUST_06340).
- O-Phospho-L-homoserine <=> L-Threonine. O-Phospho-L-homoserine + H2O <=> L-Threonine + Orthophosphate (R01466, EC 4.2.3.1). Catalysed by threonine synthase: thrC (CMUST_11200).
- L-Homoserine <=> L-Aspartate 4-semialdehyde. L-Homoserine + NAD+ <=> L-Aspartate 4-semialdehyde + NADH + H+ (R01773, EC 1.1.1.3). Catalysed by homoserine dehydrogenase: hom (CMUST_06335).
- L-Homoserine <=> L-Aspartate 4-semialdehyde. L-Homoserine + NADP+ <=> L-Aspartate 4-semialdehyde + NADPH + H+ (R01775, EC 1.1.1.3). Catalysed by homoserine dehydrogenase: hom.
- L-Homoserine <=> O-Succinyl-L-homoserine. Succinyl-CoA + L-Homoserine <=> CoA + O-Succinyl-L-homoserine (R01777, EC 2.3.1.46). Catalysed by homoserine O-acetyltransferase/O-succinyltransferase: metX (CMUST_03025).
- L-Rhamnulose <=> L-Rhamnulose 1-phosphate. ATP + L-Rhamnulose <=> ADP + L-Rhamnulose 1-phosphate (R03014, EC 2.7.1.5). Catalysed by rhamnulokinase: rhaB2 (CMUST_02305).
- (S)-Lactaldehyde <=> (S)-Lactate. (S)-Lactaldehyde + NAD+ + H2O <=> (S)-Lactate + NADH + H+ (R01446, EC 1.2.1.22). Catalysed by lactaldehyde dehydrogenase / glycolaldehyde dehydrogenase: CMUST_02325.
- (S)-Lactate <=> Pyruvate. (S)-Lactate + NAD+ <=> Pyruvate + NADH + H+ (R00703, EC 1.1.1.27). Catalysed by L-lactate dehydrogenase: ldh (CMUST_14595).
- N-Succinyl-LL-2,6-diaminoheptanedioate <=> LL-2,6-Diaminoheptanedioate. N-Succinyl-LL-2,6-diaminoheptanedioate + H2O <=> Succinate + LL-2,6-Diaminoheptanedioate (R02734, EC 3.5.1.18). Catalysed by succinyl-diaminopimelate desuccinylase: dapE (CMUST_06030).
- LL-2,6-Diaminoheptanedioate <=> meso-2,6-Diaminoheptanedioate (R02735, EC 5.1.1.7). Catalysed by diaminopimelate epimerase: dapF (CMUST_09095).
- meso-2,6-Diaminoheptanedioate <=> L-Lysine. meso-2,6-Diaminoheptanedioate <=> L-Lysine + CO2 (R00451, EC 4.1.1.20). Catalysed by diaminopimelate decarboxylase: lysA (CMUST_06320).
- L-Fucose <=> L-Fuculose (R03163, EC 5.3.1.25, 5.3.1.3). Catalysed by L-fucose/D-arabinose isomerase: fucI (CMUST_02300).
- L-Fuculose 1-phosphate <=> (S)-Lactaldehyde + Glycerone phosphate. L-Fuculose 1-phosphate <=> Glycerone phosphate + (S)-Lactaldehyde (R02262, EC 4.1.2.17). Catalysed by L-fuculose-phosphate aldolase: fucA (CMUST_02310), CMUST_11825.
- D-Fructose <=> D-Fructose 1-phosphate. Protein N(pi)-phospho-L-histidine + D-Fructose <=> Protein histidine + D-Fructose 1-phosphate (R03232, EC 2.7.1.202). Catalysed by fructose PTS system EIIBC or EIIC component: CMUST_09055.
- D-Allose 6-phosphate <=> D-Allulose 6-phosphate (R09030, EC 5.3.1.6). Catalysed by ribose 5-phosphate isomerase B: rpiB.
- (2E)-5-Methylhexa-2,4-dienoyl-CoA <=> 3-Hydroxy-5-methylhex-4-enoyl-CoA. (2E)-5-Methylhexa-2,4-dienoyl-CoA + H2O <=> 3-Hydroxy-5-methylhex-4-enoyl-CoA (R08093, EC 4.2.1.17). Catalysed by enoyl-CoA hydratase: fadB1.
- O-Phospho-L-serine <=> 3-Phosphonooxypyruvate. O-Phospho-L-serine + 2-Oxoglutarate <=> 3-Phosphonooxypyruvate + L-Glutamate (R04173, EC 2.6.1.52). Catalysed by phosphoserine aminotransferase: serC (CMUST_04715).
- 2,3,4,5-Tetrahydrodipicolinate <=> (2S,4S)-4-Hydroxy-2,3,4,5-tetrahydrodipicolinate. 2,3,4,5-Tetrahydrodipicolinate + NAD+ + H2O <=> (2S,4S)-4-Hydroxy-2,3,4,5-tetrahydrodipicolinate + NADH + H+ (R04198, EC 1.17.1.8). Catalysed by 4-hydroxy-tetrahydrodipicolinate reductase: dapB (CMUST_09240).
- 2,3,4,5-Tetrahydrodipicolinate <=> (2S,4S)-4-Hydroxy-2,3,4,5-tetrahydrodipicolinate. 2,3,4,5-Tetrahydrodipicolinate + NADP+ + H2O <=> (2S,4S)-4-Hydroxy-2,3,4,5-tetrahydrodipicolinate + NADPH + H+ (R04199, EC 1.17.1.8). Catalysed by 4-hydroxy-tetrahydrodipicolinate reductase: dapB.
- 2,3,4,5-Tetrahydrodipicolinate <=> N-Succinyl-2-L-amino-6-oxoheptanedioate. Succinyl-CoA + 2,3,4,5-Tetrahydrodipicolinate + H2O <=> CoA + N-Succinyl-2-L-amino-6-oxoheptanedioate (R04365, EC 2.3.1.117). Catalysed by 2,3,4,5-tetrahydropyridine-2,6-dicarboxylate N-succinyltransferase: CMUST_06000, CMUST_06025.
- N-Succinyl-LL-2,6-diaminoheptanedioate <=> N-Succinyl-2-L-amino-6-oxoheptanedioate. N-Succinyl-LL-2,6-diaminoheptanedioate + 2-Oxoglutarate <=> N-Succinyl-2-L-amino-6-oxoheptanedioate + L-Glutamate (R04475, EC 2.6.1.17). Catalysed by acetylornithine/N-succinyldiaminopimelate aminotransferase: argD (CMUST_07595).
- trans-3-Chloro-2-propene-1-ol <=> trans-3-Chloroallyl aldehyde. trans-3-Chloro-2-propene-1-ol + NAD+ <=> trans-3-Chloroallyl aldehyde + NADH + H+ (R05233, EC 1.1.1.1). Catalysed by alcohol dehydrogenase, propanol-preferring: CMUST_13755.
- cis-3-Chloro-2-propene-1-ol <=> cis-3-Chloroallyl aldehyde. cis-3-Chloro-2-propene-1-ol + NAD+ <=> cis-3-Chloroallyl aldehyde + NADH + H+ (R05234, EC 1.1.1.1). Catalysed by alcohol dehydrogenase, propanol-preferring: CMUST_13755.
- 3-(2,3-Dihydroxyphenyl)propanoate <=> 2-Hydroxy-6-oxonona-2,4-diene-1,9-dioate. 3-(2,3-Dihydroxyphenyl)propanoate + Oxygen <=> 2-Hydroxy-6-oxonona-2,4-diene-1,9-dioate (R04376, EC 1.13.11.16). Catalysed by 2,3-dihydroxyphenylpropionate 1,2-dioxygenase: mhpB.
- Phenylpropanoate <=> cis-3-(Carboxy-ethyl)-3,5-cyclo-hexadiene-1,2-diol. Phenylpropanoate + Oxygen + NADH + H+ <=> cis-3-(Carboxy-ethyl)-3,5-cyclo-hexadiene-1,2-diol + NAD+ (R06782, EC 1.14.12.19). Catalysed by 3-phenylpropionate/trans-cinnamate dioxygenase ferredoxin reductase component: hcaD; 3-phenylpropionate/trans-cinnamate dioxygenase subunit alpha: hcaE; 3-phenylpropionate/trans-cinnamate dioxygenase ferredoxin component: CMUST_15085.
- cis-3-(Carboxy-ethyl)-3,5-cyclo-hexadiene-1,2-diol <=> 3-(2,3-Dihydroxyphenyl)propanoate. cis-3-(Carboxy-ethyl)-3,5-cyclo-hexadiene-1,2-diol + NAD+ <=> 3-(2,3-Dihydroxyphenyl)propanoate + NADH + H+ (R06784, EC 1.3.1.87). Catalysed by 2,3-dihydroxy-2,3-dihydrophenylpropionate dehydrogenase: hcaB.
- 1-Hydroxymethylnaphthalene <=> 1-Naphthaldehyde. 1-Hydroxymethylnaphthalene + NAD+ <=> 1-Naphthaldehyde + NADH + H+ (R06917, EC 1.1.1.1). Catalysed by alcohol dehydrogenase, propanol-preferring: CMUST_13755.
- (2-Naphthyl)methanol <=> 2-Naphthaldehyde. (2-Naphthyl)methanol + NAD+ <=> 2-Naphthaldehyde + NADH + H+ (R06927, EC 1.1.1.1). Catalysed by alcohol dehydrogenase, propanol-preferring: CMUST_13755.
- 2-Phenylacetamide <=> Phenylacetic acid. 2-Phenylacetamide + H2O <=> Phenylacetic acid + Ammonia (R02540, EC 3.5.1.4). Catalysed by amidase: CMUST_07370.
- Benzamide <=> Benzoate. Benzamide + H2O <=> Benzoate + Ammonia (R05590, EC 3.5.1.4). Catalysed by amidase: CMUST_07370.
- 2,4-Diamino-6-nitrotoluene <=> 2,4-Diamino-6-hydroxylaminotoluene (R08034, EC 1.12.99.6). Catalysed by hydrogenase large subunit: hupB (CMUST_03715); hydrogenase small subunit: CMUST_03710.
- Methanesulfonic acid <=> Sulfite. Methanesulfonic acid + Reduced FMN + Oxygen <=> FMN + Sulfite + H2O + Formaldehyde (R10206, EC 1.14.14.34, 1.14.14.5). Catalysed by FMN reductase: CMUST_08660, CMUST_09680.

Other genes on the map:
- CMUST_02315: fucose dissimilation pathway protein FucU [K02431; EC 5.1.3.29]

Modules complete in this genome:
- Pentose phosphate pathway (Pentose phosphate cycle) (M00004)
- Pentose phosphate pathway, oxidative phase, glucose-6P => ribulose-5P (M00006)
- Pentose phosphate pathway, non-oxidative phase, fructose-6P => ribose-5P (M00007)
- Phosphate acetyltransferase-acetate kinase pathway, acetyl-CoA => acetate (M00579)
- CAM (Crassulacean acid metabolism), dark (M00168)

Related pathways:
- Glycolysis / Gluconeogenesis; Citrate cycle (TCA cycle); Pentose phosphate pathway; Fructose and mannose metabolism; Ascorbate and aldarate metabolism; Purine metabolism; Glycine, serine and threonine metabolism; Lysine biosynthesis; Lysine degradation; Tyrosine metabolism; Phenylalanine metabolism; Benzoate degradation; Inositol phosphate metabolism; Pyruvate metabolism; Dioxin degradation; Xylene degradation; Chloroalkane and chloroalkene degradation; Naphthalene degradation; Aminobenzoate degradation; Glyoxylate and dicarboxylate metabolism; Styrene degradation; Methane metabolism; Carbon fixation by Calvin cycle; Other carbon fixation pathways; Vitamin B6 metabolism; Nicotinate and nicotinamide metabolism; Pinene, camphor and geraniol degradation; Nitrogen metabolism; Sulfur metabolism
